monolignol glucosides biosynthesis in an organism or community that the file does not name
Subsystem of MAG9 (Sahak212/metabolic_models), a genome-scale metabolic model of an organism or community that the file does not name. It holds 3 reactions and 1 gene.

- UDP-glucose + Coniferol <=> UDP + Coniferin in the cytosol. UDPglucose:coniferyl-alcohol 4'-beta-D-glucosyltransferase (EC 2.4.1.111), encoded by contig_201_pilon_pilon_922847_921435. MetaNetX MNXR107604.
- UDP-glucose + Sinapyl alcohol <=> UDP + Syringin in the cytosol. UDPglucose:coniferyl-alcohol 4'-beta-D-glucosyltransferase (EC 2.4.1.111), encoded by contig_201_pilon_pilon_922847_921435. MetaNetX MNXR108288.
- UDP-glucose + p-Coumaryl alcohol <=> UDP + p-Coumaryl alcohol 4-O-glucoside in the cytosol. UDPglucose:coniferyl-alcohol 4'-beta-D-glucosyltransferase (EC 2.4.1.111), encoded by contig_201_pilon_pilon_922847_921435. MetaNetX MNXR108583.